Valine, leucine and isoleucine degradation in an organism or community that the file does not name
Subsystem of SRR9205905.asm1 (Gibbons-Lab/2021_microbiome_course_data), a genome-scale metabolic model of an organism or community that the file does not name. It holds 10 reactions and 11 genes.
The model file names no subsystems; reactions are grouped by the subsystem or pathway that their identifiers have in BiGG, VMH, KEGG or MetaCyc, so a group may be only a fragment of its pathway.

1. 2 Methylprop 2 enoyl CoA  2 Methylbut 2 enoyl CoA (ECOAH9ir), EC 4.2.1.17
   Trans-2-Methylbut-2-enoyl-CoA + H2O → (S)-3-Hydroxy-2-methylbutyryl-CoA  (cytosol)
   Genes: k141_49_59

2. 3 hydroxyacyl CoA dehydrogenase  2 Methylacetoacetyl CoA (HACD9), EC 1.1.1.178, 1.1.1.35
   (S)-3-Hydroxy-2-methylbutyryl-CoA + NAD+ ⇌ 2-Methyl-3-acetoacetyl-CoA + H+ + NADH  (cytosol)
   Genes: k141_30_16 or k141_62_17

3. 2-Methylacetyl-CoA thiolase (MACCOAT), EC 2.3.1.16, 2.3.1.9
   2-Methyl-3-acetoacetyl-CoA + CoA → Acetyl-CoA + Propanoyl-CoA  (cytosol)

4. Methylcrotonoyl-CoA carboxylase (MCCC), EC 6.4.1.4
   3-Methylbut-2-enoyl-CoA + ATP + Bicarbonate → 3-Methylglutaconyl-CoA + ADP + H+ + Phosphate  (cytosol)
   Genes: (k141_56_88 and k141_56_90) or (k141_56_90 and k141_5_467)

5. Methylglutaconyl-CoA hydratase (MGCH), EC 4.2.1.18
   3-Methylglutaconyl-CoA + H2O ⇌ Hydroxymethylglutaryl CoA  (cytosol)

6. 2-oxoisovalerate dehydrogenase (acylating; 4-methyl-2-oxopentaoate) (OIVD1r), EC 1.2.1.25
   4-Methyl-2-oxopentanoate + CoA + NAD+ ⇌ CO2 + Isovaleryl-CoA + NADH  (cytosol)
   Genes: (k141_10_75 and k141_48_68) or (k141_31_33 and k141_48_68) or (k141_48_68 and k141_48_69) or (k141_10_75 and k141_48_68 and k141_48_69) or (k141_31_33 and k141_48_68 and k141_48_69) or (k141_48_66 and k141_48_68 and k141_48_69)

7. 2-oxoisovalerate dehydrogenase (acylating; 3-methyl-2-oxobutanoate) (OIVD2), EC 1.2.1.25
   3-Methyl-2-oxobutanoate + CoA + NAD+ → CO2 + Isobutyryl-CoA + NADH  (cytosol)
   Genes: (k141_10_75 and k141_48_68) or (k141_31_33 and k141_48_68) or (k141_48_68 and k141_48_69) or (k141_10_75 and k141_48_68 and k141_48_69) or (k141_31_33 and k141_48_68 and k141_48_69) or (k141_48_66 and k141_48_68 and k141_48_69)

8. R02661 (FADE233)
   FAD + Isobutyryl-CoA ⇌ 2-Methylprop-2-enoyl-CoA + FADH2  (cytosol)

9. 3-hydroxyacyl-CoA dehydratase (3-hydroxyisobutyryl-CoA) (mitochondria) (ECOAH12), EC 4.2.1.17
   2-Methylprop-2-enoyl-CoA + H2O → (S)-3-Hydroxyisobutyryl-CoA  (cytosol)
   Genes: k141_49_59

10. 2-oxoisovalerate dehydrogenase (acylating; 3-methyl-2-oxopentanoate) (OIVD3), EC 1.2.1.25
   (S)-3-Methyl-2-oxopentanoate + CoA + NAD+ → 2-Methylbutanoyl-CoA + CO2 + NADH  (cytosol)
   Genes: (k141_10_75 and k141_48_68) or (k141_31_33 and k141_48_68) or (k141_48_68 and k141_48_69) or (k141_10_75 and k141_48_68 and k141_48_69) or (k141_31_33 and k141_48_68 and k141_48_69) or (k141_48_66 and k141_48_68 and k141_48_69)

Genes: k141_49_59, k141_30_16, k141_62_17, k141_56_88, k141_56_90, k141_5_467, k141_10_75, k141_48_68, k141_31_33, k141_48_69, k141_48_66